One subsystem of Path2Models BMID000000141863, a genome-scale metabolic model of Paenibacillus polymyxa (strain E681): 2 reactions and 1 gene.
The model assigns no subsystems; reactions are grouped by the KEGG pathway of their KEGG reaction, so a group may be only a fragment of its pathway. Arrows are two-way because the pipeline did not curate directions.

1. MNXR17586_i, EC 3.2.1.35
   H2O + MNXM9283 ⇌ N-Acetylgalactosamine + MNXM9321  (intracellular)
   Genes: PPE_00341
   KEGG R07824

2. MNXR60523_i, EC 3.2.1.35
   H2O + MNXM7898 ⇌ MNXM9321 + N-Acetylgalactosamine 4-sulfate  (intracellular)
   Genes: PPE_00341
   KEGG R07825

Subsystem: Glycosaminoglycan degradation